Exopolysaccharide biosynthesis - Nostoc sp. UHCC 0302
KEGG pathway nosz00543
Organism: Nostoc sp. UHCC 0302 (Prokaryotes > Bacteria > Cyanobacteriota > Nostoc)
The steps and any description are KEGG's general ones. This genome's genes are matched to them by orthology.
Only part of this genome's gene assignments is listed here.
Class: Metabolism > Glycan biosynthesis and metabolism

Extracellular polysaccharides or exopolysaccharides (EPS) are diverse macromolecules synthesized by microorganisms and secreted into the surrounding environment. Major parts of biofilms for bacterial communities are formed by exopolysaccharides, such as colonic acid, alginate, Psl polysaccharide, poly-N-acetyl-glucosamine and vibrio polysaccharide. Other examples of EPSs include amylovoran and stewartan in plant-pathogenic bacteria, as well as industrially used xanthan.

Genes:
- cysE (WKK05_00870): serine O-acetyltransferase [K00640; EC 2.3.1.30]
- cysE (WKK05_21570): serine O-acetyltransferase [K00640; EC 2.3.1.30]
- cysE (WKK05_35435): serine O-acetyltransferase [K00640; EC 2.3.1.30]
- hpsU (WKK05_16755): putative colanic acid biosynthesis acetyltransferase WcaF [K03818; EC 2.3.1.-]
